AGORA2 Staphylococcus aureus HI010: Unassigned
Organism: Staphylococcus aureus HI010
5 reactions and 4 genes.

reaction | equation | compartment | EC | gene rule | PMID
r0318i: Propanoate:CoA ligase (AMP-forming) irreversible | ATP + proton + Propionate => Propinol adenylate + Diphosphate | cytosol | - | SUU_RS15940 | -
r0220: Propinol Adenylate:Coa Ligase (AMP-Forming) Ec:6.2.1.17 Ec:6.2.1.1 | Propinol adenylate + Coenzyme A <=> AMP + proton + Propanoyl-CoA | cytosol | 6.2.1.17 | SUU_RS15940 | -
r0339: ATP:(R)-Glycerate 3-Phosphotransferase Ec:2.7.1.31 | ATP + D-glycerate => 3-Phospho-D-glycerate + ADP + proton | cytosol | 2.7.1.31 | SUU_RS06070 or SUU_RS11160 | -
r0422: Isocitrate:NADP+ Oxidoreductase (Decarboxylating) Ec:1.1.1.42 | Isocitrate + Nicotinamide adenine dinucleotide phosphate <=> oxalatosuccinate(3-) + proton + Nicotinamide adenine dinucleotide phosphate - reduced | cytosol | 1.1.1.42 | SUU_RS15740 | -
r0082: Oxalosuccinate:NADP+ Oxidoreductase (Decarboxylating) Ec:1.1.1.42 | oxalatosuccinate(3-) + proton => 2-Oxoglutarate + Carbon dioxide | cytosol | 1.1.1.42 | SUU_RS15740 | -